One subsystem of Model Exported from COBRA Toolbox (emilpaulitz/PCM), a genome-scale metabolic model of an organism or community that the file does not name: 27 reactions and 11 genes.

- Homogentisate + [PR010401] Phytyl_diphosphate + 5.83112 prot_Q8VWJ1 -> Diphosphate, Pyrophosphate + 2-Methyl-6-phytylquinol + CO2, carbon dioxide in the chloroplast. phytyl-diphosphate:homogentisate phytyltransferase (decarboxylating) (EC 2.5.1.115), encoded by At2g18950. Rhea 37975, 37976; KEGG R07500; MetaNetX MNXR145202. Imported from aragem model, gpr from Uniprot
- 2-Methyl-6-phytylquinol + S-Adenosylmethionine + 0.150496 prot_Q9LY74 -> H+, proton + 2,3-Dimethyl-5-phytylquinol + Adenosylhomocysteine in the chloroplast. S-adenosyl-L-methionine:2-methyl-6-phytyl-1,4-benzoquinol C3-methyltransferase (EC 2.1.1.295), encoded by At3g63410. Rhea 37979, 37980; KEGG R07501; MetaNetX MNXR198492.
- 2 H+, proton + Chorismate + 2.85024 prot_Q9M9V6 -> Isochorismate in the chloroplast. chorismate hydroxymutase (EC 5.4.4.2), encoded by At1g18870. Rhea 18985, 18986; KEGG R01717; MetaNetX MNXR100784.
- Isochorismate + 9.62747 prot_Q9M9V6 -> 2 H+, proton + Chorismate in the chloroplast. chorismate hydroxymutase (reversible) (EC 5.4.4.2), encoded by At1g18870. Rhea 18985, 18986; KEGG R01717; MetaNetX MNXR100784.
- 2 H+, proton + Chorismate + 2.85887 prot_Q9S7H8 -> Isochorismate in the chloroplast. chorismate hydroxymutase (EC 5.4.4.2), encoded by At1g74710. Rhea 18985, 18986; KEGG R01717; MetaNetX MNXR100784.
- Isochorismate + 9.65664 prot_Q9S7H8 -> 2 H+, proton + Chorismate in the chloroplast. chorismate hydroxymutase (reversible) (EC 5.4.4.2), encoded by At1g74710. Rhea 18985, 18986; KEGG R01717; MetaNetX MNXR100784.
- NADH + H+, proton + Phylloquinone + 0.447453 prot_standard -> Phylloquinol + NAD+ in the chloroplast. NADH:phylloquinone oxidoreductase (EC 1.6.5.2), no gene assigned. Rhea 74075, 74076; KEGG R03816; MetaNetX MNXR108448. Evidence and GPR from Uniprot or BRENDA
- H+, proton + Phylloquinol + Adenosylhomocysteine + 18.3403 prot_Q3ED65 -> Demethylphylloquinol + S-Adenosylmethionine in the chloroplast. S-adenosyl-L-methionine:2-phytyl-1,4-naphthoquinol C-methyltransferase (reversible) (EC 2.1.1.329), encoded by At1g23360. Rhea 40551, 40552; KEGG R04994; MetaNetX MNXR109275.
- Demethylphylloquinol + S-Adenosylmethionine + 18.3403 prot_Q3ED65 -> H+, proton + Phylloquinol + Adenosylhomocysteine in the chloroplast. S-adenosyl-L-methionine:2-phytyl-1,4-naphthoquinol C-methyltransferase (EC 2.1.1.329), encoded by At1g23360. Rhea 40551, 40552; KEGG R04994; MetaNetX MNXR109275.
- Adenosine 5-triphosphate + 3 H+, proton + 2-Succinylbenzoate + CoA + 6.56457 prot_Q8VYJ1 -> Adenosine 5-monophosphate + Diphosphate, Pyrophosphate + 2-Succinylbenzoyl-CoA in the chloroplast. O-succinylbenzoate:CoA ligase (AMP-forming) (EC 6.2.1.26), encoded by At1g30520. Rhea 17009, 17010; KEGG R04030; MetaNetX MNXR146487. Imported from aragem model, gpr from Uniprot
- 2-Succinylbenzoyl-CoA + 0.447453 prot_standard -> H2O, water + 1,4-Dihydroxy-2-naphthoyl-CoA in the chloroplast. 4-(2-carboxyphenyl)-4-oxobutanoyl-CoA dehydratase (cyclizing) (EC 4.1.3.36), no gene assigned. Rhea 26562, 26563; KEGG R07263; MetaNetX MNXR110946. Evidence and GPR from Uniprot or BRENDA
- H+, proton + 2,3-Dimethyl-5-phytylquinol + Adenosylhomocysteine + 0.194986 prot_Q9LY74 -> 2-Methyl-6-phytylquinol + S-Adenosylmethionine in the chloroplast. S-adenosyl-L-methionine:2-methyl-6-phytyl-1,4-benzoquinol C3-methyltransferase (reversible) (EC 2.1.1.295), encoded by At3g63410. Rhea 37979, 37980; KEGG R07501; MetaNetX MNXR198492.
- 2-Methyl-6-phytylquinol + 0.625611 prot_Q94FY7 -> delta-Tocopherol in the chloroplast. delta-tocopherol lyase (decyclizing) (EC 5.5.1.24), encoded by At4g32770. Rhea 37987, 37988; KEGG R07503; MetaNetX MNXR195590.
- delta-Tocopherol + 0.754851 prot_Q94FY7 -> 2-Methyl-6-phytylquinol in the chloroplast. delta-tocopherol lyase (decyclizing) (reversible) (EC 5.5.1.24), encoded by At4g32770. Rhea 37987, 37988; KEGG R07503; MetaNetX MNXR195590.
- delta-Tocopherol + S-Adenosylmethionine + 352546 prot_Q9ZSK1 -> H+, proton + beta-Tocopherol + Adenosylhomocysteine in the chloroplast. S-adenosyl-L-methionine:delta-tocopherol 5-O-methyltransferase (EC 2.1.1.95), encoded by At1g64970. Rhea 37991, 37992; KEGG R07504; MetaNetX MNXR188926. Imported from aragem model, gpr from Uniprot
- alpha-Ketoglutarate, 2-Oxoglutarate + 2 H+, proton + Isochorismate + 1056.57 prot_Q15KI9 -> 2-Succinyl-5-enolpyruvyl-6-hydroxy-3-cyclohexene-1-carboxylate + CO2, carbon dioxide in the chloroplast. 2-succinyl-5-enolpyruvyl-6-hydroxy-3-cyclohexene-1-carboxylate synthase (EC 2.2.1.9), encoded by At1g68890/At1g68900. Rhea 25593, 25594; KEGG R08165; MetaNetX MNXR146404. Imported from aragem model, gpr from Uniprot
- 2-Succinyl-5-enolpyruvyl-6-hydroxy-3-cyclohexene-1-carboxylate + 0.316337 prot_Q15KI9 -> Pyruvate + H+, proton + (1R,6R)-6-Hydroxy-2-succinylcyclohexa-2,4-diene-1-carboxylate in the chloroplast. 2-succinyl-6-hydroxy-2,4-cyclohexadiene-1-carboxylate synthase (EC 4.2.99.20), encoded by At1g68890/At1g68900. Rhea 25597, 25598; KEGG R08166; MetaNetX MNXR150168. Imported from aragem model, gpr from Uniprot
- H+, proton + 6-Geranylgeranyl-2,3-dimethylbenzene-1,4-diol + Adenosylhomocysteine + 0.136487 prot_Q9LY74 -> 6-Geranylgeranyl-2-methylbenzene-1,4-diol + S-Adenosylmethionine in the chloroplast. S-adenosyl-L-methionine:6-geranylgeranyl-2-methylbenzene-1,4-diol C3-methyltransferase (reversible) (EC 2.1.1.295), encoded by At3g63410. Rhea 38007, 38008; KEGG R10710; MetaNetX MNXR114029.
- 6-Geranylgeranyl-2-methylbenzene-1,4-diol + S-Adenosylmethionine + 0.150496 prot_Q9LY74 -> H+, proton + 6-Geranylgeranyl-2,3-dimethylbenzene-1,4-diol + Adenosylhomocysteine in the chloroplast. S-adenosyl-L-methionine:6-geranylgeranyl-2-methylbenzene-1,4-diol C3-methyltransferase (EC 2.1.1.295), encoded by At3g63410. Rhea 38007, 38008; KEGG R10710; MetaNetX MNXR114029.
- NADPH + H+, proton + 2-Phytyl-1,4-naphthoquinone + 1.78686 prot_Q8GXR9 -> NADP+ + Demethylphylloquinol in the chloroplast. NADPH:demethylphylloquinone oxidoreductase (EC 1.6.5.12), encoded by At5g08740. Rhea 47744, 47745; KEGG R11061; MetaNetX MNXR114364.
- NADP+ + Demethylphylloquinol + 3.08091 prot_Q8GXR9 -> NADPH + H+, proton + 2-Phytyl-1,4-naphthoquinone in the chloroplast. NADPH:demethylphylloquinone oxidoreductase (reversible) (EC 1.6.5.12), encoded by At5g08740. Rhea 47744, 47745; KEGG R11061; MetaNetX MNXR114364.
- gamma-Tocopherol + S-Adenosylmethionine + 3525.46 prot_Q9ZSK1 -> H+, proton + alpha-Tocopherol + Adenosylhomocysteine in the chloroplast. S-adenosyl-L-methionine:gamma-tocopherol 5-O-methyltransferase (EC 2.1.1.95), encoded by At1g64970. Rhea 24012, 24013; KEGG R07236; MetaNetX MNXR146572. Imported from aragem model, gpr from Uniprot
- (1R,6R)-6-Hydroxy-2-succinylcyclohexa-2,4-diene-1-carboxylate + 0.433019 prot_Q15KI9 -> H2O, water + 2-Succinylbenzoate in the chloroplast. (1R,6R)-6-hydroxy-2-succinylcyclohexa-2,4-diene-1-carboxylate hydrolyase (2-succinylbenzoate-forming) (EC 4.2.1.113), encoded by At1g68890/At1g68900. Rhea 10196, 10197; KEGG R04031; MetaNetX MNXR148517. Imported from aragem model, gpr from Uniprot
- 2,3-Dimethyl-5-phytylquinol + 0.506237 prot_Q94FY7 -> gamma-Tocopherol in the chloroplast. gamma-tocopherol lyase (decyclizing) (EC 5.5.1.24), encoded by At4g32770. Rhea 37983, 37984; KEGG R07502; MetaNetX MNXR146509.
- gamma-Tocopherol + 0.677927 prot_Q94FY7 -> 2,3-Dimethyl-5-phytylquinol in the chloroplast. gamma-tocopherol lyase (decyclizing) (reversible) (EC 5.5.1.24), encoded by At4g32770. Rhea 37983, 37984; KEGG R07502; MetaNetX MNXR146509.
- Geranylgeranyl_diphosphate + Homogentisate + 0.447453 prot_standard -> Diphosphate, Pyrophosphate + 6-Geranylgeranyl-2-methylbenzene-1,4-diol + CO2, carbon dioxide in the chloroplast. geranylgeranyl-diphosphate:homogentisate geranylgeranyltransferase (EC 2.5.1.116), no gene assigned. Rhea 38003, 38004; KEGG R10708; MetaNetX MNXR114027. Imported from aragem model, gpr from Uniprot
- [PR010401] Phytyl_diphosphate + 2-Carboxy-1,4-naphthoquinone + 0.865382 prot_Q0WUA3 -> Diphosphate, Pyrophosphate + 2-Phytyl-1,4-naphthoquinone + CO2, carbon dioxide in the chloroplast. phytyl-diphosphate:2-carboxy-1,4-naphthoquinone phytyltransferase (EC 2.5.1.130), encoded by At1g60600. Rhea 47740, 47741; KEGG R12255; MetaNetX MNXR121957. Evidence and GPR from Uniprot or BRENDA

Genes: At1g18870, At1g74710, At1g30520, At1g68890/At1g68900, At1g23360, At1g64970, At2g18950, At3g63410, At4g32770, At5g08740, At1g60600

Subsystem: Ubiquinone and other terpenoid-quinone biosynthesis